Nucleotide metabolism - Halocella sp. SP3-1
KEGG pathway hals01232
Organism: Halocella sp. SP3-1 (Prokaryotes > Bacteria > Clostridia > Halocella)
Genes are placed on KEGG's reference pathway by orthology. The organism may not use every step.
Class: Pathway map

[Guanine ribonucleotide biosynthesis, IMP => GDP,GTP (module M00050, partly present)]
1. IMP => Xanthosine 5'-phosphate. IMP + NAD+ + H2O <=> Xanthosine 5'-phosphate + NADH + H+ (R01130, EC 1.1.1.205). Catalysed by IMP dehydrogenase: guaB (D7D81_03310).
2. Xanthosine 5'-phosphate => GMP. ATP + Xanthosine 5'-phosphate + Ammonia <=> AMP + Diphosphate + GMP (R01230, EC 6.3.5.2). Catalysed by GMP synthase (glutamine-hydrolysing): D7D81_18690. Alternatively: ATP + Xanthosine 5'-phosphate + L-Glutamine + H2O <=> AMP + Diphosphate + GMP + L-Glutamate (R01231, EC 6.3.5.2). Catalysed by GMP synthase (glutamine-hydrolysing): D7D81_18690.
3. GMP <=> GDP. ATP + GMP <=> ADP + GDP (R00332, EC 2.7.4.8). Catalysed by guanylate kinase: D7D81_11760.
4. GDP <=> GTP. Reaction R00330. No gene is listed for this step.

[Pyrimidine deoxyribonucleotide biosynthesis, UDP => dTTP (module M00938, partly present)]
1. UDP <=> dUDP. dUDP + Thioredoxin disulfide + H2O <=> Thioredoxin + UDP (R02018, EC 1.17.4.1). Catalysed by ribonucleoside-diphosphate reductase alpha chain: D7D81_00980.
2. dUDP <=> dUTP. Reaction R02331. No gene is listed for this step.
3. dUTP => dUMP. dUTP + H2O <=> dUMP + Diphosphate (R02100, EC 3.6.1.23). Catalysed by dUTP diphosphatase: D7D81_13545.
4. dUMP => dTMP. 5,10-Methylenetetrahydrofolate + dUMP + NADPH + H+ <=> Tetrahydrofolate + dTMP + NADP+ (R06613, EC 2.1.1.148). Catalysed by thymidylate synthase (FAD): thyX (D7D81_19270).
5. dTMP => dTDP. ATP + dTMP <=> ADP + dTDP (R02094, EC 2.7.4.9). Catalysed by dTMP kinase: D7D81_03320.
6. dTDP <=> dTTP. Reaction R02093. No gene is listed for this step.

[Adenine ribonucleotide degradation, AMP => Urate (module M00958, partly present)]
1. AMP => IMP. Reaction R00181. No gene is listed for this step.
2. IMP => Inosine. IMP + H2O <=> Inosine + Orthophosphate (R01126, EC 3.1.3.5). Catalysed by 5'/3'-nucleotidase: surE (D7D81_13285); 2',3'-cyclic-nucleotide 2'-phosphodiesterase / 3'-nucleotidase / 5'-nucleotidase: D7D81_03115; 5'-nucleotidase / UDP-sugar diphosphatase: D7D81_05835.
3. From the substrate of step 1: AMP => Adenosine. AMP + H2O <=> Adenosine + Orthophosphate (R00183, EC 3.1.3.5). Catalysed by 5'/3'-nucleotidase: surE; 2',3'-cyclic-nucleotide 2'-phosphodiesterase / 3'-nucleotidase / 5'-nucleotidase: D7D81_03115; 5'-nucleotidase / UDP-sugar diphosphatase: D7D81_05835.
4. Adenosine => Inosine. Adenosine + H2O <=> Inosine + Ammonia (R01560, EC 3.5.4.4). Catalysed by purine-nucleoside/S-methyl-5'-thioadenosine phosphorylase / adenosine deaminase: pgeF (D7D81_11185).
5. Inosine <=> Hypoxanthine. Inosine + Orthophosphate <=> Hypoxanthine + alpha-D-Ribose 1-phosphate (R01863, EC 2.4.2.1). Catalysed by purine-nucleoside phosphorylase: D7D81_14060; purine-nucleoside phosphorylase: deoD (D7D81_06825); purine-nucleoside/S-methyl-5'-thioadenosine phosphorylase / adenosine deaminase: pgeF.
6. Hypoxanthine => Xanthine. Reaction R01768 or R01769. No gene is listed for this step.
7. Xanthine => Urate. Reaction R02103 or R02107. No gene is listed for this step.

[Adenine ribonucleotide biosynthesis, IMP => ADP,ATP (module M00049, partly present)]
1. IMP => N6-(1,2-Dicarboxyethyl)-AMP. GTP + IMP + L-Aspartate <=> GDP + Orthophosphate + N6-(1,2-Dicarboxyethyl)-AMP (R01135, EC 6.3.4.4). Catalysed by adenylosuccinate synthase: D7D81_02375.
2. N6-(1,2-Dicarboxyethyl)-AMP => AMP. N6-(1,2-Dicarboxyethyl)-AMP <=> Fumarate + AMP (R01083, EC 4.3.2.2). Catalysed by adenylosuccinate lyase: D7D81_02380, D7D81_13830.
3. AMP <=> ADP. ATP + AMP <=> 2 ADP (R00127, EC 2.7.4.3). Catalysed by adenylate kinase: D7D81_19070.
4. ADP <=> ATP. Reaction R00331. No gene is listed for this step.

[Pyrimidine ribonucleotide biosynthesis, UMP => UDP/UTP,CDP/CTP (module M00052, partly present)]
1. UMP <=> UDP. ATP + UMP <=> ADP + UDP (R00158, EC 2.7.4.22). Catalysed by uridylate kinase: D7D81_13690.
2. UDP <=> UTP. Reaction R00156. No gene is listed for this step.
3. UTP => CTP. ATP + UTP + Ammonia <=> ADP + Orthophosphate + CTP (R00571, EC 6.3.4.2). Catalysed by CTP synthase: D7D81_04480. Alternatively: ATP + UTP + L-Glutamine + H2O <=> ADP + Orthophosphate + CTP + L-Glutamate (R00573, EC 6.3.4.2). Catalysed by CTP synthase: D7D81_04480.
4. CTP <=> CDP. Reaction R00570. No gene is listed for this step.

[Guanine ribonucleotide degradation, GMP => Urate (module M00959, partly present)]
1. GMP => Guanosine. GMP + H2O <=> Guanosine + Orthophosphate (R01227, EC 3.1.3.5). Catalysed by 5'/3'-nucleotidase: surE; 2',3'-cyclic-nucleotide 2'-phosphodiesterase / 3'-nucleotidase / 5'-nucleotidase: D7D81_03115; 5'-nucleotidase / UDP-sugar diphosphatase: D7D81_05835.
2. Guanosine <=> Guanine. Guanosine + Orthophosphate <=> Guanine + alpha-D-Ribose 1-phosphate (R02147, EC 2.4.2.1). Catalysed by purine-nucleoside phosphorylase: D7D81_14060; purine-nucleoside phosphorylase: deoD; purine-nucleoside/S-methyl-5'-thioadenosine phosphorylase / adenosine deaminase: pgeF.
3. Guanine => Xanthine. Reaction R01676. No gene is listed for this step.
4. Xanthine => Urate. Reaction R02103 or R02107. No gene is listed for this step.

[Further reactions]
- ADP => dADP. dADP + Thioredoxin disulfide + H2O <=> Thioredoxin + ADP (R02017, EC 1.17.4.1). Catalysed by ribonucleoside-diphosphate reductase alpha chain: D7D81_00980.
- GDP => dGDP. dGDP + Thioredoxin disulfide + H2O <=> GDP + Thioredoxin (R02019, EC 1.17.4.1). Catalysed by ribonucleoside-diphosphate reductase alpha chain: D7D81_00980.
- CDP => dCDP. dCDP + Thioredoxin disulfide + H2O <=> Thioredoxin + CDP (R02024, EC 1.17.4.1). Catalysed by ribonucleoside-diphosphate reductase alpha chain: D7D81_00980.
- Adenine <=> AMP. AMP + Diphosphate <=> Adenine + 5-Phospho-alpha-D-ribose 1-diphosphate (R00190, EC 2.4.2.7). Catalysed by adenine phosphoribosyltransferase: D7D81_10870.
- Hypoxanthine => IMP. IMP + Diphosphate <=> Hypoxanthine + 5-Phospho-alpha-D-ribose 1-diphosphate (R01132, EC 2.4.2.8). Catalysed by hypoxanthine phosphoribosyltransferase: hpt (D7D81_00095).
- dGTP => Deoxyguanosine. dGTP + H2O <=> Deoxyguanosine + Triphosphate (R01856, EC 3.1.5.1). Catalysed by dGTPase: D7D81_10740.
- dGMP => Deoxyguanosine. dGMP + H2O <=> Deoxyguanosine + Orthophosphate (R01968, EC 3.1.3.5). Catalysed by 5'/3'-nucleotidase: surE; 2',3'-cyclic-nucleotide 2'-phosphodiesterase / 3'-nucleotidase / 5'-nucleotidase: D7D81_03115; 5'-nucleotidase / UDP-sugar diphosphatase: D7D81_05835.
- Deoxyguanosine <=> Guanine. Deoxyguanosine + Orthophosphate <=> Guanine + 2-Deoxy-D-ribose 1-phosphate (R01969, EC 2.4.2.1). Catalysed by purine-nucleoside phosphorylase: D7D81_14060; purine-nucleoside phosphorylase: deoD.
- Guanine => GMP. GMP + Diphosphate <=> Guanine + 5-Phospho-alpha-D-ribose 1-diphosphate (R01229, EC 2.4.2.8). Catalysed by hypoxanthine phosphoribosyltransferase: hpt.
- dGMP <=> dGDP. ATP + dGMP <=> ADP + dGDP (R02090, EC 2.7.4.8). Catalysed by guanylate kinase: D7D81_11760.
- Uracil => UMP. UMP + Diphosphate <=> Uracil + 5-Phospho-alpha-D-ribose 1-diphosphate (R00966, EC 2.4.2.9). Catalysed by uracil phosphoribosyltransferase: D7D81_04670; pyrimidine operon attenuation protein / uracil phosphoribosyltransferase: pyrR (D7D81_11650).
- UMP => Uridine. UMP + H2O <=> Uridine + Orthophosphate (R00963, EC 3.1.3.5). Catalysed by 5'/3'-nucleotidase: surE; 2',3'-cyclic-nucleotide 2'-phosphodiesterase / 3'-nucleotidase / 5'-nucleotidase: D7D81_03115; 5'-nucleotidase / UDP-sugar diphosphatase: D7D81_05835.
- Uridine => UMP. ATP + Uridine <=> ADP + UMP (R00964, EC 2.7.1.48). Catalysed by uridine kinase: D7D81_12640.
- Uridine => UMP. GTP + Uridine <=> GDP + UMP (R00968, EC 2.7.1.48). Catalysed by uridine kinase: D7D81_12640.
- Uridine <=> Uracil. Uridine + Orthophosphate <=> Uracil + alpha-D-Ribose 1-phosphate (R01876, EC 2.4.2.2, 2.4.2.3). Catalysed by pyrimidine-nucleoside phosphorylase: D7D81_14055; uridine phosphorylase: D7D81_02145, D7D81_18025.
- CMP => Cytidine. CMP + H2O <=> Cytidine + Orthophosphate (R00511, EC 3.1.3.5). Catalysed by 5'/3'-nucleotidase: surE; 2',3'-cyclic-nucleotide 2'-phosphodiesterase / 3'-nucleotidase / 5'-nucleotidase: D7D81_03115; 5'-nucleotidase / UDP-sugar diphosphatase: D7D81_05835.
- Cytidine => CMP. ATP + Cytidine <=> ADP + CMP (R00513, EC 2.7.1.213, 2.7.1.48). Catalysed by uridine kinase: D7D81_12640; nucleoside kinase: D7D81_02150.
- CMP <=> CDP. ATP + CMP <=> ADP + CDP (R00512, EC 2.7.4.25). Catalysed by CMP/dCMP kinase: D7D81_12490.
- Cytidine => CMP. GTP + Cytidine <=> GDP + CMP (R00517, EC 2.7.1.48). Catalysed by uridine kinase: D7D81_12640.
- Cytidine => Uridine. Cytidine + H2O <=> Uridine + Ammonia (R01878, EC 3.5.4.5). Catalysed by cytidine deaminase: cdd (D7D81_15370).
- Cytidine <=> Cytosine. Cytidine + Orthophosphate <=> Cytosine + alpha-D-Ribose 1-phosphate (R02296, EC 2.4.2.2). Catalysed by pyrimidine-nucleoside phosphorylase: D7D81_14055.
- dCMP => dUMP. dCMP + H2O <=> dUMP + Ammonia (R01663, EC 3.5.4.12). Catalysed by dCMP deaminase: D7D81_15415.
- dUMP => dUDP. ATP + dUMP <=> ADP + dUDP (R02098, EC 2.7.4.9). Catalysed by dTMP kinase: D7D81_03320.
- dUMP => Deoxyuridine. dUMP + H2O <=> Deoxyuridine + Orthophosphate (R02102, EC 3.1.3.5). Catalysed by 5'/3'-nucleotidase: surE; 2',3'-cyclic-nucleotide 2'-phosphodiesterase / 3'-nucleotidase / 5'-nucleotidase: D7D81_03115; 5'-nucleotidase / UDP-sugar diphosphatase: D7D81_05835.
- dCMP => Deoxycytidine. dCMP + H2O <=> Deoxycytidine + Orthophosphate (R01664, EC 3.1.3.5). Catalysed by 5'/3'-nucleotidase: surE; 2',3'-cyclic-nucleotide 2'-phosphodiesterase / 3'-nucleotidase / 5'-nucleotidase: D7D81_03115; 5'-nucleotidase / UDP-sugar diphosphatase: D7D81_05835.
- dCMP <=> dCDP. ATP + dCMP <=> ADP + dCDP (R01665, EC 2.7.4.25). Catalysed by CMP/dCMP kinase: D7D81_12490.
- Deoxycytidine => Deoxyuridine. Deoxycytidine + H2O <=> Deoxyuridine + Ammonia (R02485, EC 3.5.4.5). Catalysed by cytidine deaminase: cdd.
- dCTP => dUTP. dCTP + H2O <=> dUTP + Ammonia (R02325, EC 3.5.4.13). Catalysed by dCTP deaminase: dcd (D7D81_17005), dcd (D7D81_18925).
- dTMP => Thymidine. dTMP + H2O <=> Thymidine + Orthophosphate (R01569, EC 3.1.3.5). Catalysed by 5'/3'-nucleotidase: surE; 2',3'-cyclic-nucleotide 2'-phosphodiesterase / 3'-nucleotidase / 5'-nucleotidase: D7D81_03115; 5'-nucleotidase / UDP-sugar diphosphatase: D7D81_05835.
- Thymidine <=> Thymine. Thymidine + Orthophosphate <=> Thymine + 2-Deoxy-D-ribose 1-phosphate (R01570, EC 2.4.2.2). Catalysed by pyrimidine-nucleoside phosphorylase: D7D81_14055.
- dTTP => dTMP. dTTP + H2O <=> dTMP + Diphosphate (R11323, EC 3.6.1.-). Catalysed by nucleoside triphosphate pyrophosphatase: D7D81_06675.
- Inosine <=> IMP. ATP + Inosine <=> ADP + IMP (R01131, EC 2.7.1.73). Catalysed by nucleoside kinase: D7D81_02150.
- Adenosine <=> Adenine. Adenosine + Orthophosphate <=> Adenine + alpha-D-Ribose 1-phosphate (R01561, EC 2.4.2.1). Catalysed by purine-nucleoside phosphorylase: D7D81_14060; purine-nucleoside phosphorylase: deoD; purine-nucleoside/S-methyl-5'-thioadenosine phosphorylase / adenosine deaminase: pgeF.
- Xanthine => Xanthosine 5'-phosphate. Xanthosine 5'-phosphate + Diphosphate <=> Xanthine + 5-Phospho-alpha-D-ribose 1-diphosphate (R02142, EC 2.4.2.8). Catalysed by hypoxanthine phosphoribosyltransferase: hpt.
- Xanthosine 5'-phosphate => Xanthosine. Xanthosine 5'-phosphate + H2O <=> Xanthosine + Orthophosphate (R02719, EC 3.1.3.5). Catalysed by 5'/3'-nucleotidase: surE; 2',3'-cyclic-nucleotide 2'-phosphodiesterase / 3'-nucleotidase / 5'-nucleotidase: D7D81_03115; 5'-nucleotidase / UDP-sugar diphosphatase: D7D81_05835.
- Xanthosine <=> Xanthine. Xanthosine + Orthophosphate <=> Xanthine + alpha-D-Ribose 1-phosphate (R02297, EC 2.4.2.1). Catalysed by purine-nucleoside phosphorylase: D7D81_14060; purine-nucleoside phosphorylase: deoD.
- ATP => dATP. ATP + Formate <=> dATP + CO2 + H2O (R11634, EC 1.1.98.6). Catalysed by ribonucleoside-triphosphate reductase (formate): D7D81_12770.
- GTP => dGTP. GTP + Formate <=> dGTP + CO2 + H2O (R11633, EC 1.1.98.6). Catalysed by ribonucleoside-triphosphate reductase (formate): D7D81_12770.
- UTP => UMP. UTP + H2O <=> UMP + Diphosphate (R00662, EC 3.6.1.-). Catalysed by nucleoside triphosphate pyrophosphatase: D7D81_06675.
- UTP => dUTP. UTP + Formate <=> dUTP + CO2 + H2O (R11635, EC 1.1.98.6). Catalysed by ribonucleoside-triphosphate reductase (formate): D7D81_12770.
- CTP => CMP. CTP + H2O <=> CMP + Diphosphate (R00515, EC 3.6.1.-). Catalysed by nucleoside triphosphate pyrophosphatase: D7D81_06675.
- CTP => dCTP. CTP + Formate <=> dCTP + CO2 + H2O (R11636, EC 1.1.98.6). Catalysed by ribonucleoside-triphosphate reductase (formate): D7D81_12770.
- Guanosine <=> GMP. ATP + Guanosine <=> ADP + GMP (R01228, EC 2.7.1.73). Catalysed by nucleoside kinase: D7D81_02150.
- XTP => Xanthosine 5'-phosphate. XTP + H2O <=> Xanthosine 5'-phosphate + Diphosphate (R02720, EC 3.6.1.66). Catalysed by XTP/dITP diphosphohydrolase: D7D81_06005.
- dITP => 2'-Deoxyinosine 5'-phosphate. dITP + H2O <=> 2'-Deoxyinosine 5'-phosphate + Diphosphate (R03531, EC 3.6.1.66). Catalysed by XTP/dITP diphosphohydrolase: D7D81_06005.
- 2'-Deoxyinosine 5'-phosphate => Deoxyinosine. 2'-Deoxyinosine 5'-phosphate + H2O <=> Deoxyinosine + Orthophosphate (R12958, EC 3.1.3.5). Catalysed by 5'/3'-nucleotidase: surE; 2',3'-cyclic-nucleotide 2'-phosphodiesterase / 3'-nucleotidase / 5'-nucleotidase: D7D81_03115; 5'-nucleotidase / UDP-sugar diphosphatase: D7D81_05835.
- Deoxyinosine <=> Hypoxanthine. Deoxyinosine + Orthophosphate <=> Hypoxanthine + 2-Deoxy-D-ribose 1-phosphate (R02748, EC 2.4.2.1). Catalysed by purine-nucleoside phosphorylase: D7D81_14060; purine-nucleoside phosphorylase: deoD.
- dAMP <=> dADP. ATP + dAMP <=> ADP + dADP (R01547, EC 2.7.4.3). Catalysed by adenylate kinase: D7D81_19070.
- dAMP => Deoxyadenosine. dAMP + H2O <=> Deoxyadenosine + Orthophosphate (R02088, EC 3.1.3.5). Catalysed by 5'/3'-nucleotidase: surE; 2',3'-cyclic-nucleotide 2'-phosphodiesterase / 3'-nucleotidase / 5'-nucleotidase: D7D81_03115; 5'-nucleotidase / UDP-sugar diphosphatase: D7D81_05835.
- Deoxyadenosine <=> Adenine. Deoxyadenosine + Orthophosphate <=> Adenine + 2-Deoxy-D-ribose 1-phosphate (R02557, EC 2.4.2.1). Catalysed by purine-nucleoside phosphorylase: D7D81_14060; purine-nucleoside phosphorylase: deoD.
